PV4_base (Unsaif/metabolic_modelling_advancements): Lipids
Organism: an organism or community that the file does not name
4 reactions and 2 genes.
The model file names no subsystems; reactions are grouped by the subsystem or pathway that their identifiers have in BiGG, VMH, KEGG or MetaCyc, so a group may be only a fragment of its pathway.

reaction | equation | compartment | EC | gene rule | PMID
Acetyl CoA C acyltransferase  decanoyl CoA | Acetyl-CoA + Decanoyl CoA <=> 3-Oxododecanoyl-CoA + CoA | cytosol | 2.3.1.16 | - | -
Acetyl CoA C acyltransferase  dodecanoyl CoA | Acetyl-CoA + Dodecanoyl CoA n C120CoA <=> 3-Oxotetradecanoyl-CoA + CoA | cytosol | - | - | -
Acyl CoA dehydrogenase  decanoyl CoA | NAD+ + Decanoyl CoA <=> Trans-Dec-2-enoyl-CoA + H+ + NADH | cytosol | 1.1.1, 1.3.99.3 | WP_011865468.1 or WP_011866472.1 | -
Acyl CoA dehydrogenase  dodecanoyl CoA | NAD+ + Dodecanoyl CoA n C120CoA <=> H+ + NADH + Trans Dodec 2 enoyl CoA | cytosol | - | WP_011865468.1 or WP_011866472.1 | -